Pathway: Metabolic pathways - Candidatus Bipolaricaulis anaerobius (part 3 of 3)
KEGG pathway bana01100
Organism: Candidatus Bipolaricaulis anaerobius (Prokaryotes > Bacteria > Bacteria incertae sedis > Bipolaricaulis)
The steps and any description are KEGG's general ones. This genome's genes are matched to them by orthology.

## Further reactions
Adenosine <=> Adenine. Adenosine + Orthophosphate <=> Adenine + alpha-D-Ribose 1-phosphate (R01561, EC 2.4.2.1). Catalysed by purine-nucleoside phosphorylase: punA.
P1,P4-Bis(5'-adenosyl)tetraphosphate <=> ATP. P1,P4-Bis(5'-adenosyl)tetraphosphate + H2O <=> ATP + AMP (R00184, EC 3.6.1.17). Catalysed by bis(5'-nucleosidyl)-tetraphosphatase: BARAN1_1119.
ATP <=> 3',5'-Cyclic AMP. ATP <=> 3',5'-Cyclic AMP + Diphosphate (R00089, EC 4.6.1.1). Catalysed by adenylate cyclase: BARAN1_0737, BARAN1_1187.
dATP <=> dADP. dATP + Pyruvate <=> dADP + Phosphoenolpyruvate (R01138, EC 2.7.1.40). Catalysed by pyruvate kinase: ttuE.
dADP <=> dAMP. ATP + dAMP <=> ADP + dADP (R01547, EC 2.7.4.3). Catalysed by adenylate kinase: adk.
dAMP <=> Deoxyadenosine. dAMP + H2O <=> Deoxyadenosine + Orthophosphate (R02088, EC 3.1.3.5). Catalysed by 5'/3'-nucleotidase: surE; 5'-nucleotidase / UDP-sugar diphosphatase: BARAN1_0251.
Deoxyadenosine <=> Deoxyinosine. Deoxyadenosine + H2O <=> Deoxyinosine + Ammonia (R02556, EC 3.5.4.4). Catalysed by adenosine deaminase: add.
Deoxyadenosine <=> Adenine. Deoxyadenosine + Orthophosphate <=> Adenine + 2-Deoxy-D-ribose 1-phosphate (R02557, EC 2.4.2.1). Catalysed by purine-nucleoside phosphorylase: punA.
ATP <=> dATP. ATP + Formate <=> dATP + CO2 + H2O (R11634, EC 1.1.98.6). Catalysed by ribonucleoside-triphosphate reductase (formate): nrdD.
Hypoxanthine <=> Adenine. Adenine + H2O <=> Hypoxanthine + Ammonia (R01244, EC 3.5.4.2). Catalysed by adenine deaminase: ade (BARAN1_0921).
Hypoxanthine <=> Deoxyinosine. Deoxyinosine + Orthophosphate <=> Hypoxanthine + 2-Deoxy-D-ribose 1-phosphate (R02748, EC 2.4.2.1). Catalysed by purine-nucleoside phosphorylase: punA.
IMP <=> Hypoxanthine. IMP + Diphosphate <=> Hypoxanthine + 5-Phospho-alpha-D-ribose 1-diphosphate (R01132, EC 2.4.2.8). Catalysed by hypoxanthine phosphoribosyltransferase: hpt.
Dimethylallyl diphosphate <=> tRNA containing 6-isopentenyladenosine. Dimethylallyl diphosphate + tRNA adenine <=> Diphosphate + tRNA containing 6-isopentenyladenosine (R01122, EC 2.5.1.75). Catalysed by tRNA dimethylallyltransferase: miaA (BARAN1_0967).
2-Oxobutanoate <=> Propanoyl-CoA. 2 Oxidized ferredoxin + 2-Oxobutanoate + CoA <=> 2 Reduced ferredoxin + Propanoyl-CoA + CO2 + 2 H+ (R01199, EC 1.2.7.1). Catalysed by pyruvate ferredoxin oxidoreductase alpha subunit: porA; pyruvate ferredoxin oxidoreductase beta subunit: porB; pyruvate ferredoxin oxidoreductase delta subunit: porD.
D-Fructose 1-phosphate <=> Glycerone phosphate. D-Fructose 1-phosphate <=> Glycerone phosphate + D-Glyceraldehyde (R02568, EC 4.1.2.13). Catalysed by fructose 1,6-bisphosphate aldolase/phosphatase: fbp; fructose-bisphosphate aldolase, class II: fba.
D-Fructose 1-phosphate <=> D-Fructose 1,6-bisphosphate. ATP + D-Fructose 1-phosphate <=> ADP + D-Fructose 1,6-bisphosphate (R13203, EC 2.7.1.56). Catalysed by 1-phosphofructokinase: fruB (BARAN1_1101).
beta-D-Glucose <=> beta-D-Glucose 6-phosphate. ATP + beta-D-Glucose <=> ADP + beta-D-Glucose 6-phosphate (R01600, EC 2.7.1.2). Catalysed by glucokinase: glcK.
CTP <=> CMP. CTP + H2O <=> CMP + Diphosphate (R00515, EC 3.6.1.-). Catalysed by nucleoside triphosphate pyrophosphatase: BARAN1_0726.
CMP <=> Cytidine. CMP + H2O <=> Cytidine + Orthophosphate (R00511, EC 3.1.3.5). Catalysed by 5'/3'-nucleotidase: surE; 5'-nucleotidase / UDP-sugar diphosphatase: BARAN1_0251.
Cytidine <=> Uridine. Cytidine + H2O <=> Uridine + Ammonia (R01878, EC 3.5.4.5). Catalysed by cytidine deaminase: cdd (BARAN1_0161).
Cytidine <=> Cytosine. Cytidine + Orthophosphate <=> Cytosine + alpha-D-Ribose 1-phosphate (R02296, EC 2.4.2.2). Catalysed by pyrimidine-nucleoside phosphorylase: pdp.
CMP <=> Cytidine. ATP + Cytidine <=> ADP + CMP (R00513, EC 2.7.1.48). Catalysed by uridine kinase: BARAN1_0574, BARAN1_1268.
CMP <=> Cytidine. UTP + Cytidine <=> UDP + CMP (R00516). Catalysed by uridine kinase: BARAN1_0574, BARAN1_1268.
CMP <=> Cytidine. GTP + Cytidine <=> GDP + CMP (R00517, EC 2.7.1.48). Catalysed by uridine kinase: BARAN1_0574, BARAN1_1268.
CMP <=> Cytidine. dATP + Cytidine <=> dADP + CMP (R01548). Catalysed by uridine kinase: BARAN1_0574, BARAN1_1268.
CMP <=> Cytidine. dGTP + Cytidine <=> dGDP + CMP (R02091). Catalysed by uridine kinase: BARAN1_0574, BARAN1_1268.
CMP <=> Cytidine. dCTP + Cytidine <=> dCDP + CMP (R02371). Catalysed by uridine kinase: BARAN1_0574, BARAN1_1268.
CMP <=> Cytidine. dUTP + Cytidine <=> dUDP + CMP (R02372). Catalysed by uridine kinase: BARAN1_0574, BARAN1_1268.
CDP <=> CMP. ATP + CMP <=> ADP + CDP (R00512, EC 2.7.4.25). Catalysed by CMP/dCMP kinase: cmk (BARAN1_0595).
dCTP <=> dUTP. dCTP + H2O <=> dUTP + Ammonia (R02325, EC 3.5.4.13). Catalysed by dCTP deaminase: dcd (BARAN1_1174).
dUDP <=> dUMP. ATP + dUMP <=> ADP + dUDP (R02098, EC 2.7.4.9). Catalysed by dTMP kinase: tmk.
dUTP <=> UTP. UTP + Formate <=> dUTP + CO2 + H2O (R11635, EC 1.1.98.6). Catalysed by ribonucleoside-triphosphate reductase (formate): nrdD.
CTP <=> dCTP. CTP + Formate <=> dCTP + CO2 + H2O (R11636, EC 1.1.98.6). Catalysed by ribonucleoside-triphosphate reductase (formate): nrdD.
L-Serine <=> Dehydroalanine. L-Serine <=> Dehydroalanine + H2O (R00590, EC 4.3.1.17). Catalysed by L-serine dehydratase: sdaA.
L-Serine <=> 5,10-Methylenetetrahydromethanopterin. L-Serine + 5,6,7,8-Tetrahydromethanopterin <=> 5,10-Methylenetetrahydromethanopterin + Glycine + H2O (R09099, EC 2.1.2.1). Catalysed by glycine hydroxymethyltransferase: glyA_gcvT.
UMP <=> UTP. UTP + H2O <=> UMP + Diphosphate (R00662, EC 3.6.1.-). Catalysed by nucleoside triphosphate pyrophosphatase: BARAN1_0726.
UMP <=> Uridine. UMP + H2O <=> Uridine + Orthophosphate (R00963, EC 3.1.3.5). Catalysed by 5'/3'-nucleotidase: surE; 5'-nucleotidase / UDP-sugar diphosphatase: BARAN1_0251.
UMP <=> Uracil. UMP + Diphosphate <=> Uracil + 5-Phospho-alpha-D-ribose 1-diphosphate (R00966, EC 2.4.2.9). Catalysed by uracil phosphoribosyltransferase: upp (BARAN1_0427).
UMP <=> Uridine. UTP + Uridine <=> UDP + UMP (R00967). Catalysed by uridine kinase: BARAN1_0574, BARAN1_1268.
UMP <=> Uridine. GTP + Uridine <=> GDP + UMP (R00968, EC 2.7.1.48). Catalysed by uridine kinase: BARAN1_0574, BARAN1_1268.
UMP <=> Uridine. ITP + Uridine <=> IDP + UMP (R00970). Catalysed by uridine kinase: BARAN1_0574, BARAN1_1268.
UMP <=> Uridine. dGTP + Uridine <=> dGDP + UMP (R01880). Catalysed by uridine kinase: BARAN1_0574, BARAN1_1268.
UMP <=> Uridine. dTTP + Uridine <=> dTDP + UMP (R02097). Catalysed by uridine kinase: BARAN1_0574, BARAN1_1268.
UMP <=> Uridine. dCTP + Uridine <=> dCDP + UMP (R02327). Catalysed by uridine kinase: BARAN1_0574, BARAN1_1268.
UMP <=> Uridine. dUTP + Uridine <=> dUDP + UMP (R02332). Catalysed by uridine kinase: BARAN1_0574, BARAN1_1268.
Riboflavin <=> FMN. FMN + H2O <=> Riboflavin + Orthophosphate (R00548, EC 3.1.3.102). Catalysed by FMN hydrolase / 5-amino-6-(5-phospho-D-ribitylamino)uracil phosphatase: BARAN1_0543.
Thiamin diphosphate <=> Thiamin monophosphate. Thiamin diphosphate + H2O <=> Thiamin monophosphate + Orthophosphate (R00615, EC 3.6.1.15). Catalysed by nucleoside-triphosphatase: BARAN1_0757.
Thiamin diphosphate <=> Thiamin triphosphate. Thiamin diphosphate + ADP <=> Thiamin triphosphate + AMP (R11319, EC 2.7.4.3). Catalysed by adenylate kinase: adk.
Triacylated phosphatidyl-myo-inositol monomannoside <=> Triacylated phosphatidyl-myo-inositol dimannoside. GDP-D-mannose + Triacylated phosphatidyl-myo-inositol monomannoside <=> GDP + Triacylated phosphatidyl-myo-inositol dimannoside (R12041, EC 2.4.1.346). Catalysed by phosphatidyl-myo-inositol dimannoside synthase: BARAN1_1151.
Phosphatidyl-myo-inositol monomannoside <=> Phosphatidyl-myo-inositol dimannoside. GDP-D-mannose + Phosphatidyl-myo-inositol monomannoside <=> GDP + Phosphatidyl-myo-inositol dimannoside (R12040, EC 2.4.1.346). Catalysed by phosphatidyl-myo-inositol dimannoside synthase: BARAN1_1151.
meso-2,6-Diaminoheptanedioate <=> UDP-N-acetylmuramoyl-L-alanyl-gamma-D-glutamyl-meso-2,6-diaminopimelate. ATP + UDP-N-acetylmuramoyl-L-alanyl-D-glutamate + meso-2,6-Diaminoheptanedioate <=> ADP + Orthophosphate + UDP-N-acetylmuramoyl-L-alanyl-gamma-D-glutamyl-meso-2,6-diaminopimelate (R02788, EC 6.3.2.13). Catalysed by UDP-N-acetylmuramoyl-L-alanyl-D-glutamate--2,6-diaminopimelate ligase: murE (BARAN1_1161).
UDP-N-acetylmuramoyl-L-alanyl-gamma-D-glutamyl-meso-2,6-diaminopimelate <=> UDP-N-acetylmuramoyl-L-alanyl-D-glutamyl-6-carboxy-L-lysyl-D-alanyl-D-alanine. ATP + UDP-N-acetylmuramoyl-L-alanyl-gamma-D-glutamyl-meso-2,6-diaminopimelate + D-Alanyl-D-alanine <=> ADP + Orthophosphate + UDP-N-acetylmuramoyl-L-alanyl-D-glutamyl-6-carboxy-L-lysyl-D-alanyl-D-alanine (R04617, EC 6.3.2.10). Catalysed by UDP-N-acetylmuramoyl-tripeptide--D-alanyl-D-alanine ligase: murF (BARAN1_1036).
UDP-N-acetylmuramoyl-L-alanyl-D-glutamyl-6-carboxy-L-lysyl-D-alanyl-D-alanine <=> Undecaprenyl-diphospho-N-acetylmuramoyl-L-alanyl-D-glutamyl-meso-2,6-diaminopimeloyl-D-alanyl-D-alanine. UDP-N-acetylmuramoyl-L-alanyl-D-glutamyl-6-carboxy-L-lysyl-D-alanyl-D-alanine + di-trans,poly-cis-Undecaprenyl phosphate <=> UMP + Undecaprenyl-diphospho-N-acetylmuramoyl-L-alanyl-D-glutamyl-meso-2,6-diaminopimeloyl-D-alanyl-D-alanine (R05630, EC 2.7.8.13). Catalysed by phospho-N-acetylmuramoyl-pentapeptide-transferase: mraY (BARAN1_0053).
Undecaprenyl-diphospho-N-acetylmuramoyl-L-alanyl-D-glutamyl-meso-2,6-diaminopimeloyl-D-alanyl-D-alanine <=> Undecaprenyl-diphospho-N-acetylmuramoyl-(N-acetylglucosamine)-L-alanyl-D-glutamyl-meso-2,6-diaminopimeloyl-D-alanyl-D-alanine. Undecaprenyl-diphospho-N-acetylmuramoyl-L-alanyl-D-glutamyl-meso-2,6-diaminopimeloyl-D-alanyl-D-alanine + UDP-N-acetyl-alpha-D-glucosamine <=> Undecaprenyl-diphospho-N-acetylmuramoyl-(N-acetylglucosamine)-L-alanyl-D-glutamyl-meso-2,6-diaminopimeloyl-D-alanyl-D-alanine + UDP (R05032, EC 2.4.1.227). Catalysed by UDP-N-acetylglucosamine--N-acetylmuramyl-(pentapeptide) pyrophosphoryl-undecaprenol N-acetylglucosamine transferase: murG (BARAN1_0272).
D-Glucose + ADP-glucose <=> alpha,alpha-Trehalose. ADP-glucose + D-Glucose <=> alpha,alpha-Trehalose + ADP (R08946, EC 2.4.1.245). Catalysed by trehalose synthase: treT (BARAN1_0519).
UDP-glucose <=> alpha,alpha-Trehalose. UDP-glucose + D-Glucose <=> alpha,alpha-Trehalose + UDP (R11306, EC 2.4.1.245). Catalysed by trehalose synthase: treT.
Nicotinate D-ribonucleotide <=> Nicotinate D-ribonucleoside. Nicotinate D-ribonucleotide + H2O <=> Nicotinate D-ribonucleoside + Orthophosphate (R03346, EC 3.1.3.5). Catalysed by 5'/3'-nucleotidase: surE; 5'-nucleotidase / UDP-sugar diphosphatase: BARAN1_0251.
Nicotinate D-ribonucleoside <=> Nicotinate. Nicotinate D-ribonucleoside + Orthophosphate <=> Nicotinate + alpha-D-Ribose 1-phosphate + H+ (R02295, EC 2.4.2.1). Catalysed by purine-nucleoside phosphorylase: punA.
NAD+ <=> NADP+. ATP + NAD+ <=> ADP + NADP+ (R00104, EC 2.7.1.23). Catalysed by NAD+ kinase: BARAN1_0721.
dGDP <=> dGTP. dGTP + Pyruvate <=> dGDP + Phosphoenolpyruvate (R01858, EC 2.7.1.40). Catalysed by pyruvate kinase: ttuE.
dGDP <=> dGMP. ATP + dGMP <=> ADP + dGDP (R02090, EC 2.7.4.8). Catalysed by guanylate kinase: gmk.
dCDP <=> dCMP. ATP + dCMP <=> ADP + dCDP (R01665, EC 2.7.4.25). Catalysed by CMP/dCMP kinase: cmk.
L-Alanine <=> D-Alanine (R00401, EC 5.1.1.1). Catalysed by alanine racemase: BARAN1_0168.
Indole <=> L-Tryptophan. L-Tryptophan + H2O <=> Indole + Pyruvate + Ammonia (R00673, EC 4.1.99.1). Catalysed by tryptophanase: tnaA (BARAN1_1003).
Indole <=> L-Tryptophan. L-Serine + Indole <=> L-Tryptophan + H2O (R00674, EC 4.2.1.20). Catalysed by tryptophan synthase beta chain: trpB.
O-Phospho-L-serine <=> L-Cysteine. O-Phospho-L-serine + Hydrogen sulfide <=> L-Cysteine + Orthophosphate (R07274, EC 2.5.1.47). Catalysed by cysteine synthase: cysK, BARAN1_1245.
Thymine <=> Thymidine. Thymidine + Orthophosphate <=> Thymine + 2-Deoxy-D-ribose 1-phosphate (R01570, EC 2.4.2.2). Catalysed by pyrimidine-nucleoside phosphorylase: pdp.
Thymidine <=> dTMP. ATP + Thymidine <=> ADP + dTMP (R01567, EC 2.7.1.21). Catalysed by thymidine kinase: tdk (BARAN1_1280).
dTTP <=> dTMP. dTTP + H2O <=> dTMP + Diphosphate (R11323, EC 3.6.1.-). Catalysed by nucleoside triphosphate pyrophosphatase: BARAN1_0726.
Thymidine <=> dTMP. dTMP + H2O <=> Thymidine + Orthophosphate (R01569, EC 3.1.3.5). Catalysed by 5'/3'-nucleotidase: surE; 5'-nucleotidase / UDP-sugar diphosphatase: BARAN1_0251.
HCO3- <=> CO2. HCO3- + H+ <=> CO2 + H2O (R10092, EC 4.2.1.1). Catalysed by carbonic anhydrase: BARAN1_0731.
ADP-glucose <=> alpha-Maltose 1-phosphate. ADP-glucose + D-Glucose 1-phosphate <=> ADP + alpha-Maltose 1-phosphate (R11530, EC 2.4.1.342). Catalysed by alpha-maltose-1-phosphate synthase: BARAN1_1172.
Starch <=> Dextrin. Starch <=> Dextrin + Maltose (R02112, EC 3.2.1.133). Catalysed by cyclomaltodextrinase / maltogenic alpha-amylase / neopullulanase: aglB (BARAN1_1291).
Cyclomaltodextrin <=> Maltodextrin. Cyclomaltodextrin + H2O <=> Maltodextrin (R03122, EC 3.2.1.54). Catalysed by cyclomaltodextrinase / maltogenic alpha-amylase / neopullulanase: aglB.
Maltodextrin <=> Maltose. Maltodextrin + H2O <=> Maltose (R11262, EC 3.2.1.133). Catalysed by cyclomaltodextrinase / maltogenic alpha-amylase / neopullulanase: aglB.
Maltose <=> D-Glucose. Amylose + n D-Glucose <=> n Maltose (R05196, EC 2.4.1.25). Catalysed by 4-alpha-glucanotransferase: malQ.
S-Adenosyl-L-homocysteine <=> S-Inosyl-L-homocysteine. S-Adenosyl-L-homocysteine + H2O <=> S-Inosyl-L-homocysteine + Ammonia (R00193, EC 3.5.4.28). Catalysed by 5-methylthioadenosine/S-adenosylhomocysteine deaminase: mtaD.
Molybdoenzyme molybdenum cofactor <=> Cytidylyl molybdenum cofactor. Molybdoenzyme molybdenum cofactor + CTP <=> Cytidylyl molybdenum cofactor + Diphosphate (R11582, EC 2.7.7.76). Catalysed by molybdenum cofactor cytidylyltransferase: BARAN1_0916.
Propanoate <=> Propanoyl-CoA. ATP + Propanoate + CoA <=> ADP + Orthophosphate + Propanoyl-CoA (R00920, EC 6.2.1.13). Catalysed by acetate---CoA ligase (ADP-forming): acdA.
Propanoate <=> Propanoyl-CoA. ATP + Propanoate + CoA <=> AMP + Diphosphate + Propanoyl-CoA (R00925, EC 6.2.1.1, 6.2.1.17). Catalysed by acetyl-CoA synthetase: BARAN1_0160, acsA; propionyl-CoA synthetase: prpE (BARAN1_1090).
D-Tagatose 6-phosphate <=> D-Tagatose 1,6-bisphosphate. D-Tagatose 6-phosphate + ATP <=> D-Tagatose 1,6-bisphosphate + ADP (R03236, EC 2.7.1.11). Catalysed by 6-phosphofructokinase 1: pfkA; ATP-dependent phosphofructokinase / diphosphate-dependent phosphofructokinase: pfp.
D-Tagatose 6-phosphate <=> D-Tagatose 1,6-bisphosphate. CTP + D-Tagatose 6-phosphate <=> CDP + D-Tagatose 1,6-bisphosphate (R03237, EC 2.7.1.11). Catalysed by 6-phosphofructokinase 1: pfkA.
D-Tagatose 6-phosphate <=> D-Tagatose 1,6-bisphosphate. UTP + D-Tagatose 6-phosphate <=> UDP + D-Tagatose 1,6-bisphosphate (R03238, EC 2.7.1.11). Catalysed by 6-phosphofructokinase 1: pfkA.
D-Tagatose 6-phosphate <=> D-Tagatose 1,6-bisphosphate. ITP + D-Tagatose 6-phosphate <=> IDP + D-Tagatose 1,6-bisphosphate (R03239, EC 2.7.1.11). Catalysed by 6-phosphofructokinase 1: pfkA.
Creatinine <=> Creatine. Creatinine + H2O <=> Creatine (R01884, EC 3.5.2.10). Catalysed by creatinine amidohydrolase: BARAN1_0350.
N-Methylhydantoin <=> N-Carbamoylsarcosine. ATP + N-Methylhydantoin + 2 H2O <=> ADP + Orthophosphate + N-Carbamoylsarcosine (R03187, EC 3.5.2.14). Catalysed by N-methylhydantoinase A: oplA (BARAN1_1092); N-methylhydantoinase B: oplaH (BARAN1_1091).
sn-Glycerol 3-phosphate <=> Glycerol. ATP + Glycerol <=> ADP + sn-Glycerol 3-phosphate (R00847, EC 2.7.1.30). Catalysed by glycerol kinase: glpK (BARAN1_1318).
sn-Glycerol 3-phosphate <=> 1-Acyl-sn-glycerol 3-phosphate. Acyl phosphate + sn-Glycerol 3-phosphate <=> 1-Acyl-sn-glycerol 3-phosphate + Orthophosphate (R12241, EC 2.3.1.275). Catalysed by acyl phosphate:glycerol-3-phosphate acyltransferase: plsY (BARAN1_0429), plsY (BARAN1_0933), plsY (BARAN1_1254).
1,2-Diacyl-sn-glycerol <=> 1,2-Diacyl-3-alpha-D-glucosyl-sn-glycerol. UDP-glucose + 1,2-Diacyl-sn-glycerol <=> UDP + 1,2-Diacyl-3-alpha-D-glucosyl-sn-glycerol (R10850, EC 2.4.1.337). Catalysed by 1,2-diacylglycerol 3-alpha-glucosyltransferase: BARAN1_0755.
N-Acetyl-D-glucosamine 6-phosphate <=> D-Glucosamine 6-phosphate. N-Acetyl-D-glucosamine 6-phosphate + H2O <=> D-Glucosamine 6-phosphate + Acetate (R02059, EC 3.5.1.25). Catalysed by N-acetylglucosamine-6-phosphate deacetylase: nagA (BARAN1_0870).
CDP-diacylglycerol <=> Phosphatidylglycerophosphate. CDP-diacylglycerol + sn-Glycerol 3-phosphate <=> CMP + Phosphatidylglycerophosphate (R01801, EC 2.7.8.5). Catalysed by CDP-diacylglycerol---glycerol-3-phosphate 3-phosphatidyltransferase: pgsA (BARAN1_0688), BARAN1_1000.
CDP-diacylglycerol + Phosphatidylglycerol <=> Cardiolipin. Phosphatidylglycerol + CDP-diacylglycerol <=> Cardiolipin + CMP (R02030, EC 2.7.8.41). Catalysed by cardiolipin synthase (CMP-forming): BARAN1_0545.
D-Glucose 6-phosphate <=> D-Glucose. ATP + D-Glucose <=> ADP + D-Glucose 6-phosphate (R00299, EC 2.7.1.2). Catalysed by glucokinase: glcK.
D-Glucose 6-phosphate <=> D-Fructose 6-phosphate (R00771, EC 5.3.1.9). Catalysed by glucose/mannose-6-phosphate isomerase: BARAN1_0069.
Cys-Gly <=> Glycine + L-Cysteine. Cys-Gly + H2O <=> L-Cysteine + Glycine (R00899, EC 3.4.11.2). Catalysed by aminopeptidase N: BARAN1_0535.
R-S-Cysteinylglycine <=> S-Substituted L-cysteine. R-S-Cysteinylglycine + H2O <=> S-Substituted L-cysteine + Glycine (R04951, EC 3.4.11.2). Catalysed by aminopeptidase N: BARAN1_0535.
ITP <=> IMP. ITP + H2O <=> IMP + Diphosphate (R00720, EC 3.6.1.66). Catalysed by XTP/dITP diphosphohydrolase: BARAN1_0062.
ITP <=> IDP. ATP + IDP <=> ADP + ITP (R00722, EC 2.7.4.6). Catalysed by nucleoside-diphosphate kinase: ndk.
P1,P4-Bis(5'-uridyl) tetraphosphate <=> UTP. P1,P4-Bis(5'-uridyl) tetraphosphate + H2O <=> UTP + UMP (R00969, EC 3.6.1.17). Catalysed by bis(5'-nucleosidyl)-tetraphosphatase: BARAN1_1119.
D-Ribose <=> D-Ribose 5-phosphate. ATP + D-Ribose <=> ADP + D-Ribose 5-phosphate (R01051, EC 2.7.1.15). Catalysed by ribokinase: BARAN1_0044, BARAN1_0486.
ADP-ribose <=> D-Ribose 5-phosphate. ADP-ribose + H2O <=> AMP + D-Ribose 5-phosphate (R01054, EC 3.6.1.13, 3.6.1.-). Catalysed by ADP-ribose diphosphatase: BARAN1_0077.
P1,P4-Bis(5'-guanosyl) tetraphosphate <=> GTP. P1,P4-Bis(5'-guanosyl) tetraphosphate + H2O <=> GTP + GMP (R01232, EC 3.6.1.17). Catalysed by bis(5'-nucleosidyl)-tetraphosphatase: BARAN1_1119.
Deoxycytidine <=> dCMP. dCMP + H2O <=> Deoxycytidine + Orthophosphate (R01664, EC 3.1.3.5). Catalysed by 5'/3'-nucleotidase: surE; 5'-nucleotidase / UDP-sugar diphosphatase: BARAN1_0251.
(R)-S-Lactoylglutathione <=> (R)-Lactate. (R)-S-Lactoylglutathione + H2O <=> Glutathione + (R)-Lactate (R01736, EC 3.1.2.6). Catalysed by hydroxyacylglutathione hydrolase: BARAN1_0964.
Nicotinamide-beta-riboside <=> Nicotinamide. Nicotinamide-beta-riboside + Orthophosphate <=> Nicotinamide + alpha-D-Ribose 1-phosphate (R02294, EC 2.4.2.1). Catalysed by purine-nucleoside phosphorylase: punA.
Nicotinamide-beta-riboside <=> Nicotinamide D-ribonucleotide. Nicotinamide D-ribonucleotide + H2O <=> Nicotinamide-beta-riboside + Orthophosphate (R02323, EC 3.1.3.5). Catalysed by 5'/3'-nucleotidase: surE; 5'-nucleotidase / UDP-sugar diphosphatase: BARAN1_0251.
Nicotinamide D-ribonucleotide <=> NAD+. ATP + Nicotinamide D-ribonucleotide <=> Diphosphate + NAD+ (R00137, EC 2.7.7.18). Catalysed by nicotinate-nucleotide adenylyltransferase: nadD.
Nicotinamide D-ribonucleotide <=> Nicotinate D-ribonucleotide. Nicotinamide D-ribonucleotide + H2O <=> Nicotinate D-ribonucleotide + Ammonia (R02322, EC 3.5.1.42). Catalysed by nicotinamide-nucleotide amidase: BARAN1_0840.
Deoxycytidine <=> Deoxyuridine. Deoxycytidine + H2O <=> Deoxyuridine + Ammonia (R02485, EC 3.5.4.5). Catalysed by cytidine deaminase: cdd.
Deoxyuridine <=> dUMP. ATP + Deoxyuridine <=> ADP + dUMP (R02099, EC 2.7.1.21). Catalysed by thymidine kinase: tdk.
Deoxyuridine <=> dUMP. dUMP + H2O <=> Deoxyuridine + Orthophosphate (R02102, EC 3.1.3.5). Catalysed by 5'/3'-nucleotidase: surE; 5'-nucleotidase / UDP-sugar diphosphatase: BARAN1_0251.
Deoxyuridine <=> Uracil. Deoxyuridine + Orthophosphate <=> Uracil + 2-Deoxy-D-ribose 1-phosphate (R02484, EC 2.4.2.2, 2.4.2.1). Catalysed by pyrimidine-nucleoside phosphorylase: pdp; purine-nucleoside phosphorylase: punA.
beta-D-Fructose 6-phosphate <=> alpha-D-Glucose 6-phosphate. alpha-D-Glucose 6-phosphate <=> beta-D-Fructose 6-phosphate (R02740, EC 5.3.1.9). Catalysed by glucose/mannose-6-phosphate isomerase: BARAN1_0069.
2-Deoxy-D-ribose 5-phosphate <=> D-Glyceraldehyde 3-phosphate. 2-Deoxy-D-ribose 5-phosphate <=> D-Glyceraldehyde 3-phosphate + Acetaldehyde (R01066, EC 4.1.2.4). Catalysed by deoxyribose-phosphate aldolase: deoC (BARAN1_0436).
2-Deoxy-D-ribose 5-phosphate <=> Deoxyribose. 2-Deoxy-D-ribose 5-phosphate + ADP <=> Deoxyribose + ATP (R02750, EC 2.7.1.15). Catalysed by ribokinase: BARAN1_0044, BARAN1_0486.
3-Oxoacyl-[acyl-carrier protein] <=> (3R)-3-Hydroxyacyl-[acyl-carrier protein]. (3R)-3-Hydroxyacyl-[acyl-carrier protein] + NADP+ <=> 3-Oxoacyl-[acyl-carrier protein] + NADPH + H+ (R02767, EC 1.1.1.100). Catalysed by 3-oxoacyl-[acyl-carrier protein] reductase: fabG.
UDP-N-acetylmuramoyl-L-alanine <=> UDP-N-acetylmuramoyl-L-alanyl-D-glutamate. ATP + UDP-N-acetylmuramoyl-L-alanine + D-Glutamate <=> ADP + Orthophosphate + UDP-N-acetylmuramoyl-L-alanyl-D-glutamate (R02783, EC 6.3.2.9). Catalysed by UDP-N-acetylmuramoylalanine--D-glutamate ligase: murD (BARAN1_0274).
UDP-N-acetylmuramoyl-L-alanyl-gamma-D-glutamyl-L-lysine <=> UDPMurNAc(oyl-L-Ala-D-gamma-Glu-L-Lys-D-Ala-D-Ala). ATP + UDP-N-acetylmuramoyl-L-alanyl-gamma-D-glutamyl-L-lysine + D-Alanyl-D-alanine <=> ADP + Orthophosphate + UDPMurNAc(oyl-L-Ala-D-gamma-Glu-L-Lys-D-Ala-D-Ala) (R04573, EC 6.3.2.10). Catalysed by UDP-N-acetylmuramoyl-tripeptide--D-alanyl-D-alanine ligase: murF.
UDPMurNAc(oyl-L-Ala-D-gamma-Glu-L-Lys-D-Ala-D-Ala) <=> MurAc(oyl-L-Ala-D-gamma-Glu-L-Lys-D-Ala-D-Ala)-diphospho-undecaprenol. UDPMurNAc(oyl-L-Ala-D-gamma-Glu-L-Lys-D-Ala-D-Ala) + di-trans,poly-cis-Undecaprenyl phosphate <=> UMP + MurAc(oyl-L-Ala-D-gamma-Glu-L-Lys-D-Ala-D-Ala)-diphospho-undecaprenol (R05629, EC 2.7.8.13). Catalysed by phospho-N-acetylmuramoyl-pentapeptide-transferase: mraY.
MurAc(oyl-L-Ala-D-gamma-Glu-L-Lys-D-Ala-D-Ala)-diphospho-undecaprenol <=> Undecaprenyl-diphospho-N-acetylmuramoyl-(N-acetylglucosamine)-L-alanyl-gamma-D-glutamyl-L-lysyl-D-alanyl-D-alanine. MurAc(oyl-L-Ala-D-gamma-Glu-L-Lys-D-Ala-D-Ala)-diphospho-undecaprenol + UDP-N-acetyl-alpha-D-glucosamine <=> Undecaprenyl-diphospho-N-acetylmuramoyl-(N-acetylglucosamine)-L-alanyl-gamma-D-glutamyl-L-lysyl-D-alanyl-D-alanine + UDP (R05662, EC 2.4.1.227). Catalysed by UDP-N-acetylglucosamine--N-acetylmuramyl-(pentapeptide) pyrophosphoryl-undecaprenol N-acetylglucosamine transferase: murG.
P1,P4-Bis(5'-xanthosyl) tetraphosphate <=> XTP. P1,P4-Bis(5'-xanthosyl) tetraphosphate + H2O <=> XTP + Xanthosine 5'-phosphate (R02805, EC 3.6.1.17). Catalysed by bis(5'-nucleosidyl)-tetraphosphatase: BARAN1_1119.
XTP <=> Xanthosine 5'-phosphate. XTP + H2O <=> Xanthosine 5'-phosphate + Diphosphate (R02720, EC 3.6.1.66). Catalysed by XTP/dITP diphosphohydrolase: BARAN1_0062.
Pantetheine <=> Pantetheine 4'-phosphate. ATP + Pantetheine <=> ADP + Pantetheine 4'-phosphate (R02971, EC 2.7.1.33). Catalysed by type III pantothenate kinase: coaX.
UDP-N-acetylmuramoyl-L-alanine <=> UDP-N-acetylmuramate. ATP + UDP-N-acetylmuramate + L-Alanine <=> ADP + Orthophosphate + UDP-N-acetylmuramoyl-L-alanine (R03193, EC 6.3.2.8). Catalysed by UDP-N-acetylmuramate--alanine ligase: murC (BARAN1_0271).
3'-AMP <=> Adenosine. 3'-AMP + H2O <=> Adenosine + Orthophosphate (R01562, EC 3.1.3.6). Catalysed by 5'/3'-nucleotidase: surE.
3'-UMP <=> Uridine. 3'-UMP + H2O <=> Uridine + Orthophosphate (R01877, EC 3.1.3.6). Catalysed by 5'/3'-nucleotidase: surE.
Carbamate <=> Carbamoyl phosphate. ATP + Carbamate <=> ADP + Carbamoyl phosphate (R01395, EC 2.7.2.2). Catalysed by carbamate kinase: cpkA.
L-Selenocysteine <=> L-Alanine + Hydrogen selenide. L-Selenocysteine + Reduced acceptor <=> Hydrogen selenide + L-Alanine + Acceptor (R03599, EC 4.4.1.16). Catalysed by cysteine desulfurase / selenocysteine lyase: sufS (BARAN1_1274).
Glutaminyl-tRNA <=> L-Glutamine. ATP + L-Glutamine + tRNA(Gln) <=> AMP + Diphosphate + Glutaminyl-tRNA (R03652, EC 6.1.1.18). Catalysed by glutaminyl-tRNA synthetase: glnS (BARAN1_0590).
3'-CMP <=> Cytidine. 3'-CMP + H2O <=> Cytidine + Orthophosphate (R02370, EC 3.1.3.6). Catalysed by 5'/3'-nucleotidase: surE.
L-Selenomethionine <=> Selenomethionyl-tRNA(Met). ATP + L-Selenomethionine + tRNA(Met) <=> AMP + Diphosphate + Selenomethionyl-tRNA(Met) (R04773, EC 6.1.1.10). Catalysed by methionyl-tRNA synthetase: metG (BARAN1_1041).
Guanosine 3'-phosphate <=> Guanosine. Guanosine 3'-phosphate + H2O <=> Guanosine + Orthophosphate (R02148, EC 3.1.3.6). Catalysed by 5'/3'-nucleotidase: surE.
L-Allothreonine <=> Glycine. L-Allothreonine <=> Glycine + Acetaldehyde (R06171, EC 4.1.2.48). Catalysed by threonine aldolase: ltaA.
(R)-Lipoate <=> Lipoyl-AMP. ATP + (R)-Lipoate <=> Diphosphate + Lipoyl-AMP (R07770, EC 6.3.1.20). Catalysed by lipoate---protein ligase: BARAN1_0258.
(R)-Lipoate <=> Enzyme N6-(lipoyl)lysine. ATP + (R)-Lipoate + [Lipoyl-carrier protein]-L-lysine <=> Protein N6-(lipoyl)lysine + AMP + Diphosphate (R11143, EC 6.3.1.20). Catalysed by lipoate---protein ligase: BARAN1_0258.
Acyl-[acyl-carrier protein] <=> Acyl phosphate. Acyl-[acyl-carrier protein] + Orthophosphate <=> Acyl phosphate + Acyl-carrier protein (R12240, EC 2.3.1.274). Catalysed by phosphate acyltransferase: plsX (BARAN1_0402).
(R)-Lipoate <=> Lipoylprotein. ATP + (R)-Lipoate + Glycine cleavage system H <=> Lipoylprotein + AMP + Diphosphate (R12433, EC 6.3.1.20). Catalysed by lipoate---protein ligase: BARAN1_0258.
Dihydrolipoate <=> Dihydrolipoyl-AMP. ATP + Dihydrolipoate <=> Dihydrolipoyl-AMP + Diphosphate (R12434). Catalysed by lipoate---protein ligase: BARAN1_0258.

## Other genes on the map
FtsI (BARAN1_0861): Cell division protein FtsI/penicillin-binding protein 2 [K03587; EC 3.4.16.4]
BARAN1_0524: conserved protein of unknown function [K19200]

## Modules complete in this genome
Cysteine biosynthesis, serine => cysteine (M00021)
Riboflavin biosynthesis, plants and bacteria, GTP => riboflavin/FMN/FAD (M00125)
Adenine ribonucleotide biosynthesis, IMP => ADP,ATP (M00049)
Pyrimidine ribonucleotide biosynthesis, UMP => UDP/UTP,CDP/CTP (M00052)
beta-Oxidation, acyl-CoA synthesis (M00086)
Polyamine biosynthesis, arginine => agmatine => putrescine => spermidine (M00133)
C1-unit interconversion, prokaryotes (M00140)
C1-unit interconversion, eukaryotes (M00141)
Histidine degradation, histidine => N-formiminoglutamate => glutamate (M00045)
PRPP biosynthesis, ribose-5P => PRPP (M00005)
Pentose phosphate pathway, non-oxidative phase, fructose-6P => ribose-5P (M00007)
Glycogen biosynthesis, glucose-1P => glycogen/starch (M00854)
Lipoic acid biosynthesis, plants and bacteria, octanoyl-ACP => dihydrolipoyl-E2/H (M00881)
UDP-GlcNAc biosynthesis, prokaryotes, Fru-6P => UDP-GlcNAc (M00909)
Pyridoxal phosphate biosynthesis, R5P + glyceraldehyde-3P + glutamine => pyridoxal-P (M00916)
UDP-MurNAc biosynthesis, Fru-6P => UDP-MurNAc (M00995)

## Related pathways
Glycolysis / Gluconeogenesis; Citrate cycle (TCA cycle); Pentose phosphate pathway; Fructose and mannose metabolism; Galactose metabolism; Fatty acid biosynthesis; Fatty acid degradation; Oxidative phosphorylation; Arginine biosynthesis; Purine metabolism; Pyrimidine metabolism; Alanine, aspartate and glutamate metabolism; Glycine, serine and threonine metabolism; Cysteine and methionine metabolism; Valine, leucine and isoleucine degradation; Valine, leucine and isoleucine biosynthesis; Lysine biosynthesis; Lysine degradation; Arginine and proline metabolism; Histidine metabolism; Tyrosine metabolism; Tryptophan metabolism; Phenylalanine, tyrosine and tryptophan biosynthesis; beta-Alanine metabolism; Selenocompound metabolism; D-Amino acid metabolism; Glutathione metabolism; Starch and sucrose metabolism; Amino sugar and nucleotide sugar metabolism; Streptomycin biosynthesis; O-Antigen nucleotide sugar biosynthesis; Exopolysaccharide biosynthesis; Peptidoglycan biosynthesis; Teichoic acid biosynthesis; Glycerolipid metabolism; Glycerophospholipid metabolism; Pyruvate metabolism; Glyoxylate and dicarboxylate metabolism; Propanoate metabolism; Butanoate metabolism; C5-Branched dibasic acid metabolism; One carbon pool by folate; Methane metabolism; Carbon fixation by Calvin cycle; Other carbon fixation pathways; Thiamine metabolism; Riboflavin metabolism; Vitamin B6 metabolism; Nicotinate and nicotinamide metabolism; Pantothenate and CoA biosynthesis; Biotin metabolism; Lipoic acid metabolism; Folate biosynthesis; Porphyrin metabolism; Terpenoid backbone biosynthesis; Sesquiterpenoid and triterpenoid biosynthesis; Nitrogen metabolism; Sulfur metabolism
